Steroid degradation - Halobacterium sp. GSL-19
KEGG pathway hags00984
Organism: Halobacterium sp. GSL-19 (Prokaryotes > Archaea > Methanobacteriota > Halobacterium)
Genes are placed on KEGG's reference pathway by orthology. The organism may not use every step.
Class: Metabolism > Xenobiotics biodegradation and metabolism

Reactions
  3-[(3aS,4S,5R,7aS)-5-Hydroxy-7a-methyl-1-oxooctahydro-1H-inden-4-yl]-3-oxopropanoyl-CoA => Acetyl-CoA + (3aS,4S,5R,7aS)-5-Hydroxy-7a-methyl-1-oxooctahydro-1H-indene-4-carboxyl-CoA. 3-[(3aS,4S,5R,7aS)-5-Hydroxy-7a-methyl-1-oxooctahydro-1H-inden-4-yl]-3-oxopropanoyl-CoA + CoA <=> (3aS,4S,5R,7aS)-5-Hydroxy-7a-methyl-1-oxooctahydro-1H-indene-4-carboxyl-CoA + Acetyl-CoA (R13479, EC 2.3.1.16). Catalysed by acetyl-CoA acyltransferase: JT689_09635.
  9-Carboxy-6-methyl-3,7-dioxononanoyl-CoA => Acetyl-CoA + 7-Carboxy-4-methyl-5-oxoheptanoyl-CoA. 9-Carboxy-6-methyl-3,7-dioxononanoyl-CoA + CoA <=> 7-Carboxy-4-methyl-5-oxoheptanoyl-CoA + Acetyl-CoA (R13483, EC 2.3.1.16). Catalysed by acetyl-CoA acyltransferase: JT689_09635.
  3,24-Dioxocholest-4-en-26-oyl-CoA => Propanoyl-CoA + 3-Oxochol-4-en-24-oyl-CoA. 3,24-Dioxocholest-4-en-26-oyl-CoA + CoA <=> 3-Oxochol-4-en-24-oyl-CoA + Propanoyl-CoA (R13467, EC 2.3.1.16). Catalysed by acetyl-CoA acyltransferase: JT689_09635.
  3,22-Dioxochol-4-en-24-oyl-CoA => Acetyl-CoA + 3-Oxopregnene-20-carboxyl-CoA. 3,22-Dioxochol-4-en-24-oyl-CoA + CoA <=> 3-Oxopregnene-20-carboxyl-CoA + Acetyl-CoA (R13471, EC 2.3.1.16). Catalysed by acetyl-CoA acyltransferase: JT689_09635.
